One subsystem of Path2Models BMID000000140885, a genome-scale metabolic model of Vibrio cholerae serotype O1 (strain ATCC 39315 / El Tor Inaba N16961): 3 reactions and 3 genes.
The model assigns no subsystems; reactions are grouped by the KEGG pathway of their KEGG reaction, so a group may be only a fragment of its pathway. Arrows are two-way because the pipeline did not curate directions.

- H2O + 2-hydroxylamino-4,6-dinitrotoluene + 2 NAD(+) <=> 2 H(+) + 2 NADH(2-) + 2,4,6-trinitrotoluene in the intracellular. R08042 (EC 1.-.-.-), encoded by VC0715 or VCA0637 or VCA0993.
- 2 H(+) + 2 NADH(2-) + 2,4,6-trinitrotoluene <=> 4-hydroxylamino-2,6-dinitrotoluene + H2O + 2 NAD(+) in the intracellular. R08017 (EC 1.-.-.-), encoded by VC0715 or VCA0637 or VCA0993.
- 2 H(+) + 2,4,6-trinitrotoluene + 2 NADPH <=> 4-hydroxylamino-2,6-dinitrotoluene + H2O + 2 NADP(+) in the intracellular. R08014 (EC 1.-.-.-, 1.7.1.-), encoded by VC0715 or VCA0637 or VCA0993.

Subsystem: Nitrotoluene degradation